superpathway of fermentation (Chlamydomonas reinhardtii) in an organism or community that the file does not name
Subsystem of output_orthofinder_from_IAI1 (PaulineGHG/aucomana), a genome-scale metabolic model of an organism or community that the file does not name. It holds 7 reactions and 24 genes.

- ATP + acetate ⇌ ADP + acetyl phosphate in the cytosol. phosphoribosylglycinamide formyltransferase 2, encoded by (CP000802_1_3302) or (CP000802_1_1935) or (CP000802_1_2435).
- phosphate + acetyl-CoA ⇌ acetyl phosphate + CoA in the cytosol. phosphate acetyltransferase, encoded by (CP000802_1_2436) or (CP000802_1_2581) or (CP000802_1_2576).
- ethanol + NAD+ ⇌ acetaldehyde + NADH + H+ in the cytosol. alcohol dehydrogenase, 1-propanol preferring, encoded by (CP000802_1_3797) or (CP000802_1_2571) or (CP000802_1_0421) or (CP000802_1_1343) or (CP000802_1_1556).
- acetaldehyde + CoA + NAD+ ⇌ acetyl-CoA + NADH + H+ in the cytosol. putative aldehyde dehydrogenase, ethanolamine utilization protein, encoded by (CP000802_1_2573) or (CP000802_1_1343) or (CP000802_1_0415).
- formate + acetyl-CoA ⇌ pyruvate + CoA in the cytosol. pyruvate formate lyase I, encoded by (CP000802_1_3301) or (CP000802_1_1006) or (CP000802_1_2727).
- (R)-lactate + NAD+ ⇌ pyruvate + NADH + H+ in the cytosol. fermentative D-lactate dehydrogenase, NAD-dependent, encoded by (CP000802_1_1462) or (CP000802_1_2258).
- H2 + 2 an oxidized ferredoxin [iron-sulfur] cluster ⇌ 2 a reduced ferredoxin [iron-sulfur] cluster + 2 H+ in the cytosol. hydrogenase 3 and formate hydrogenase complex, HycG subunit, encoded by (CP000802_1_3175) or (CP000802_1_2851) or (CP000802_1_2848) or (CP000802_1_2846) or (CP000802_1_2847) or (CP000802_1_3172).

Genes: CP000802_1_2573, CP000802_1_1343, CP000802_1_0415, CP000802_1_3302, CP000802_1_1935, CP000802_1_2435, CP000802_1_3797, CP000802_1_2571, CP000802_1_0421, CP000802_1_1556, CP000802_1_1462, CP000802_1_2258, CP000802_1_3175, CP000802_1_2851, CP000802_1_2848, CP000802_1_2846, CP000802_1_2847, CP000802_1_3172, CP000802_1_2436, CP000802_1_2581, CP000802_1_2576, CP000802_1_3301, CP000802_1_1006, CP000802_1_2727